Cholesterol metabolism in Prevotella bivia DSM 20514
Subsystem of AGORA 1.03 Prevotella bivia DSM 20514, a genome-scale metabolic model of Prevotella bivia DSM 20514. It holds 4 reactions and 3 genes.

- Dimethylallyl diphosphate + Isopentenyl diphosphate → Geranyl diphosphate + Diphosphate in the cytosol. Dimethylallyltranstransferase (EC 2.5.1.1), encoded by (g.27853.CDS.1551 or g.27853.CDS.321) and (g.27853.CDS.1551 or g.27853.CDS.321) and unknown gene and (g.27853.CDS.1551 or g.27853.CDS.321).
- Geranyl diphosphate + Isopentenyl diphosphate → Farnesyl diphosphate + Diphosphate in the cytosol. Geranyltranstransferase (EC 2.5.1.10), encoded by ((g.27853.CDS.1551 or g.27853.CDS.321) and unknown gene and (g.27853.CDS.1551 or g.27853.CDS.321) and (g.27853.CDS.321 or g.27853.CDS.1551)) or (g.27853.CDS.321 or g.27853.CDS.1551).
- Farnesyl diphosphate + Isopentenyl diphosphate → 2-trans,6-trans,10-trans-geranylgeranyl diphosphate(3-) + Diphosphate in the cytosol. Farnesyltranstransferase (EC 2.5.1.29), encoded by g.27853.CDS.321 or g.27853.CDS.1551.
- Farnesyl diphosphate + Isopentenyl diphosphate → Diphosphate + trans,trans,cis-Geranylgeranyl diphosphate in the cytosol. Farnesyltranstransferase (Trans, Trans, Cis-Geranylgeranyl Diphosphate-Generating) (EC 2.5.1.-), encoded by g.27853.CDS.1585.